One subsystem of Cbuty.tcds.top4.gramPosN.cim8.manual (NoraBeier/cAAMsGEMs_of_SIHUMIx), a genome-scale metabolic model of an organism or community that the file does not name: 5 reactions and 5 genes.
The model file names no subsystems; reactions are grouped by the subsystem or pathway that their identifiers have in BiGG, VMH, KEGG or MetaCyc, so a group may be only a fragment of its pathway.

- Citrate <=> Cis-Aconitate + H2O in the cytosol. Aconitase (half-reaction A, Citrate hydro-lyase) (EC 4.2.1.3), encoded by lcl_CP040626_1_prot_QMW92656_1_3371.
- Cis-Aconitate + H2O <=> Isocitrate in the cytosol. Aconitase (half-reaction B, Isocitrate hydro-lyase) (EC 4.2.1.3), encoded by lcl_CP040626_1_prot_QMW92656_1_3371.
- Isocitrate + NADP+ <=> 2-Oxoglutarate + CO2 + NADPH in the cytosol. Isocitrate dehydrogenase (NADP) (EC 1.1.1.42), encoded by lcl_CP040626_1_prot_QMW90178_1_793.
- Fumarate + H2O <=> L-Malate in the cytosol. Fumarase (EC 4.2.1.2), encoded by lcl_CP040626_1_prot_QMW92534_1_3248 and lcl_CP040626_1_prot_QMW92535_1_3249.
- L-Malate + NAD+ <=> H+ + NADH + Oxaloacetate in the cytosol. Malate dehydrogenase (EC 1.1.1.299, 1.1.1.37), encoded by lcl_CP040626_1_prot_QMW90850_1_1493.

Genes: lcl_CP040626_1_prot_QMW92656_1_3371, lcl_CP040626_1_prot_QMW92534_1_3248, lcl_CP040626_1_prot_QMW92535_1_3249, lcl_CP040626_1_prot_QMW90178_1_793, lcl_CP040626_1_prot_QMW90850_1_1493

Subsystem: Citric Acid Cycle